GCA_000024265.1 (dienerlab/2026_strain_course): L-carnitine degradation III
Organism: an organism or community that the file does not name
3 reactions and 2 genes.

1. oxaloacetate carboxy-lyase (pyruvate-forming), EC 4.1.1.112
   H+ + Oxaloacetate → CO2 + Pyruvate  (cytosol)
   Genes: CP001726_1_2538

2. Acetaldehyde:NADP+ oxidoreductase, EC 1.2.1.4
   H2O + NADP + Acetaldehyde → 2 H+ + Acetate + NADPH  (cytosol)
   Genes: CP001726_1_1834

3. 6-Oxohexanoate:NADP oxidoreductase, EC 1.2.1.4
   H2O + NADP + 6-Oxohexanoate ⇌ 2 H+ + NADPH + Adipate  (cytosol)
   Genes: CP001726_1_1834